One subsystem of Streptococcus pyogenes MGAS6180 SEED model (ModelSEED/ProjectNotebooks), a genome-scale metabolic model of Streptococcus pyogenes MGAS6180: 26 reactions and 15 genes.

reaction | equation | compartment | EC | gene rule | PMID
Deoxyinosine:orthophosphate ribosyltransferase | Phosphate + H+ + Deoxyinosine <-> HYXN + deoxyribose-1-phosphate | cytosol | 2.4.2.1 | peg.1062 and peg.1063 | -
inosine:orthophosphate ribosyltransferase | Phosphate + H+ + Inosine <-> HYXN + Ribose 1-phosphate | cytosol | 2.4.2.1 | peg.1062 and peg.1063 | -
IMP:pyrophosphate phosphoribosyltransferase | PRPP + HYXN -> PPi + IMP | cytosol | 2.4.2.8 | peg.12 | -
IMP:L-aspartate ligase (GDP-forming) | GTP + L-Aspartate + IMP -> Phosphate + GDP + 2 H+ + Adenylosuccinate | cytosol | 6.3.4.4 | peg.227 | -
N6-(1,2-Dicarboxyethyl)AMP AMP-lyase | Adenylosuccinate <-> AMP + Fumarate | cytosol | 4.3.2.2 | peg.126 | -
IMP:NAD+ oxidoreductase | H2O + NAD + IMP <-> NADH + H+ + XMP | cytosol | 1.1.1.205 | peg.908 | -
Xanthosine-5'-phosphate:L-glutamine amido-ligase (AMP-forming) | H2O + ATP + L-Glutamine + XMP -> PPi + AMP + L-Glutamate + H+ + GMP | cytosol | 6.3.5.2 | peg.1275 | -
Guanosine 5'-monophosphate phosphohydrolase | H2O + GMP -> Phosphate + H+ + Guanosine | cytosol | 3.1.3.5 | peg.1042 | -
guanosine:orthophosphate ribosyltransferase | Phosphate + H+ + Guanosine <-> Guanine + Ribose 1-phosphate | cytosol | 2.4.2.1 | peg.1062 and peg.1063 | -
GMP:pyrophosphate phosphoribosyltransferase | PRPP + Guanine -> PPi + GMP | cytosol | 2.4.2.7 | peg.12 | -
NADH:guanosine-5'-phosphate oxidoreductase(deaminating) | NADPH + 2 H+ + GMP -> NADP + NH3 + IMP | cytosol | 1.7.1.7 | peg.1215 | -
Inosine 5'-monophosphate phosphohydrolase | H2O + IMP -> Phosphate + H+ + Inosine | cytosol | 3.1.3.5 | peg.1042 | -
Adenosine:orthophosphate ribosyltransferase | Phosphate + H+ + Adenosine <-> Adenine + Ribose 1-phosphate | cytosol | 2.4.2.1 | peg.1062 and peg.1063 | -
AMP:pyrophosphate phosphoribosyltransferase | PRPP + Adenine -> PPi + AMP | cytosol | 2.4.2.7 | peg.1092 | -
Xanthosine:orthophosphate ribosyltransferase | Phosphate + H+ + Xanthosine <-> XAN + Ribose 1-phosphate | cytosol | 2.4.2.1 | peg.1062 and peg.1063 | -
XMP:pyrophosphate phosphoribosyltransferase | PRPP + XAN -> PPi + XMP | cytosol | 2.4.2.8 | (peg.12) or (peg.1216) | -
Xanthosine 5'-phosphate phosphohydrolase | H2O + XMP -> Phosphate + H+ + Xanthosine | cytosol | 3.1.3.5 | peg.1042 | -
dGTP triphosphohydrolase | H2O + dGTP <-> H+ + Deoxyguanosine + Triphosphate | cytosol | 3.1.5.1 | peg.833 | -
ATP:deoxyguanosine 5'-phosphotransferase | ATP + Deoxyguanosine <-> ADP + dGMP | cytosol | 2.7.1.113 | peg.194 | -
2'-Deoxyguanosine 5'-monophosphate phosphohydrolase | H2O + dGMP -> Phosphate + H+ + Deoxyguanosine | cytosol | 3.1.3.5 | peg.1042 | -
Adenosine 5'-monophosphate phosphohydrolase | H2O + AMP -> Phosphate + H+ + Adenosine | cytosol | 3.1.3.5 | peg.1042 | -
ATP:AMP phosphotransferase | ATP + AMP <-> 2 ADP | cytosol | 2.7.4.3 | peg.157 | -
ATP:nucleoside-diphosphate phosphatransferase | ATP + GDP <-> ADP + GTP | cytosol | 2.7.4.6 | peg.1034 | -
ATP:AMP phosphotransferase | ATP + dAMP <-> ADP + dADP | cytosol | 2.7.4.3 | peg.157 | -
2'-Deoxyadenosine 5'-monophosphate phosphohydrolase | H2O + dAMP -> Phosphate + H+ + Deoxyadenosine | cytosol | 3.1.3.5 | peg.1042 | -
ATP:deoxyadenosine 5'-phosphotransferase | ATP + Deoxyadenosine <-> ADP + dAMP | cytosol | 2.7.1.76 | peg.194 | -

Subsystem: Purine conversions